Path2Models BMID000000140444: Steroid biosynthesis
Organism: Haloterrigena turkmenica (strain ATCC 51198 / DSM 5511 / NCIMB 13204 / VKM B-1734)
3 reactions and 2 genes.
The model assigns no subsystems; reactions are grouped by the KEGG pathway of their KEGG reaction, so a group may be only a fragment of its pathway. Arrows are two-way because the pipeline did not curate directions.

reaction | equation | compartment | EC | gene rule | PMID
MNXR59177_i: farnesyl-diphosphate:farnesyl-diphosphate farnesyltransferase | 2 Farnesyl diphosphate <-> diphosphate(3-) + presqualene diphosphate | intracellular | 2.5.1.-, 2.5.1.103, 2.5.1.21, 2.5.1.96 | HTUR_RS05805 [Htur_1173] or MetaCyc_GH7B_1199_MONOMER | -
MNXR8602_i: presqualene-diphosphate diphosphate-lyase (reducing, squalene-forming) | H(+) + presqualene diphosphate + NADPH <-> diphosphate(3-) + squalene + NADP(+) | intracellular | 1.3.1.-, 1.3.1.96, 2.5.1.21 | HTUR_RS05805 [Htur_1173] or MetaCyc_GH7B_1199_MONOMER | -
MNXR4898_i: squalene,NADPH:oxygen oxidoreductase (2,3-epoxidizing) | H(+) + squalene + dioxygen + NADPH <-> (S)-2,3-epoxysqualene + H2O + NADP(+) | intracellular | 1.14.13.132, 1.14.99.7 | - | -

Genes: HTUR_RS05805, MetaCyc_GH7B_1199_MONOMER